Methane metabolism - Listeria monocytogenes EGD (serotype 1/2a)
KEGG pathway lmod00680
Organism: Listeria monocytogenes EGD (serotype 1/2a) (Prokaryotes > Bacteria > Bacilli > Listeria)
Derived from the reference map by orthology, which does not show that the pathway is active here.
Class: Metabolism > Energy metabolism

[Serine biosynthesis, glycerate-3P => serine (module M00020, partly present)]
1. 3-Phospho-D-glycerate => 3-Phosphonooxypyruvate. 3-Phospho-D-glycerate + NAD+ <=> 3-Phosphonooxypyruvate + NADH + H+ (R01513, EC 1.1.1.95). Catalysed by D-3-phosphoglycerate dehydrogenase / 2-oxoglutarate reductase: LMON_2843.
2. 3-Phosphonooxypyruvate => O-Phospho-L-serine. O-Phospho-L-serine + 2-Oxoglutarate <=> 3-Phosphonooxypyruvate + L-Glutamate (R04173, EC 2.6.1.52). Catalysed by phosphoserine aminotransferase: serC (LMON_2844).
3. O-Phospho-L-serine => L-Serine. Reaction R00582. No gene is listed for this step.

[Further reactions]
- Glycine => L-Serine. 5,10-Methylenetetrahydrofolate + Glycine + H2O <=> Tetrahydrofolate + L-Serine (R00945, EC 2.1.2.1). Catalysed by glycine hydroxymethyltransferase: glyA (LMON_2553).
- 2-Phospho-D-glycerate <=> Phosphoenolpyruvate. 2-Phospho-D-glycerate <=> Phosphoenolpyruvate + H2O (R00658, EC 4.2.1.11). Catalysed by enolase 1/2/3: eno (LMON_2466).
- Acetate <=> Acetyl phosphate. ATP + Acetate <=> ADP + Acetyl phosphate (R00315, EC 2.7.2.1). Catalysed by acetate kinase: AckA2 (LMON_1161), ackA (LMON_1648).
- Acetyl phosphate <=> Acetyl-CoA. Acetyl-CoA + Orthophosphate <=> CoA + Acetyl phosphate (R00230, EC 2.3.1.8). Catalysed by phosphate acetyltransferase: eutD (LMON_2176).
- Acetate <=> Acetyl-CoA. ATP + Acetate + CoA <=> AMP + Diphosphate + Acetyl-CoA (R00235, EC 6.2.1.1). Catalysed by acetyl-CoA synthetase: LMON_2742.
- D-Fructose 1,6-bisphosphate => D-Fructose 6-phosphate. D-Fructose 1,6-bisphosphate + H2O <=> D-Fructose 6-phosphate + Orthophosphate (R00762, EC 3.1.3.11). Catalysed by fructose-1,6-bisphosphatase III: fbp (LMON_0832).
- D-Fructose 6-phosphate => D-Fructose 1,6-bisphosphate. ATP + D-Fructose 6-phosphate <=> ADP + D-Fructose 1,6-bisphosphate (R00756, EC 2.7.1.11). Catalysed by 6-phosphofructokinase 1: pfkA (LMON_1637).
- L-Serine => 5,10-Methylenetetrahydromethanopterin. L-Serine + 5,6,7,8-Tetrahydromethanopterin <=> 5,10-Methylenetetrahydromethanopterin + Glycine + H2O (R09099, EC 2.1.2.1). Catalysed by glycine hydroxymethyltransferase: glyA.
- 2-Phospho-D-glycerate <=> 3-Phospho-D-glycerate (R01518, EC 5.4.2.11, 5.4.2.12). Catalysed by 2,3-bisphosphoglycerate-dependent phosphoglycerate mutase: LMON_2281; 2,3-bisphosphoglycerate-independent phosphoglycerate mutase: pgm (LMON_2467).
- Formate => CO2. Formate + NAD+ <=> H+ + CO2 + NADH (R00519, EC 1.17.1.9). Catalysed by formate dehydrogenase major subunit: LMON_2602.
